Phosphatidylethanolamine Biosynthesis PE(22:1(13Z)/20:0) (PW133256)

Organism: Mus musculus
Category: Metabolic
Propagated by homology from PW016548

Summary:
Phosphatidylethanolamines (PE) are a class of phospholipids that incorporate a phosphoric acid headgroup into a diacylglycerol backbone. They are the second most abundant phospholipid in eukaryotic cell membranes, and contrary to phosphatidylcholine, it is concentrated with phosphatidylserine in the cell membrane's inner leaflet. In Homo sapiens, there exist two phosphatidylethanolamine biosynthesis pathways. In the visualization, all enzymes that are dark green in colour are membrane-localized. The first pathway synthesizes phosphatidylethanolamine from ethanolamine via the Kennedy pathway. First, the cytosol-localized enzyme choline/ethanolamine kinase catalyzes the conversion of choline into phosphocholine. Second, choline-phosphate cytidylyltransferase, localized to the endoplasmic reticulum membrane, catalyzes the conversion of phosphocholine to CDP-choline. Last, choline/ethanolaminephosphotransferase catalyzes phosphatidylcholine biosynthesis from CDP-choline. It requires either magnesium or manganese ions as cofactors. Phosphatidylethanolamine is also synthesized from phosphatidylserine at the mitochondrial inner membrane by phosphatidylserine decarboxylase. Phosphatidylserine, itself, is synthesized using a base-exchange reaction with phosphatidylcholine. This reaction is catalyzed by phosphatidylserine synthase which is located in the endoplasmic reticulum membrane.

Reactions among these elements:
1. Ethanolamine + Adenosine triphosphate => O-Phosphoethanolamine + Adenosine diphosphate + Hydrogen Ion; catalysed by Choline/ethanolamine kinase (Chka)
2. Cytidine triphosphate + O-Phosphoethanolamine => Pyrophosphate + CDP-ethanolamine; catalysed by Ethanolamine-phosphate cytidylyltransferase (Pcyt2)
3. CDP-ethanolamine + DG(22:1(13Z)/20:0/0:0) => Cytidine monophosphate + PE(22:1(13Z)/20:0); catalysed by Choline/ethanolaminephosphotransferase
4. PC(22:1(13Z)/20:0) + L-Serine => Choline + PS(22:1(13Z)/20:0); catalysed by Phosphatidylserine synthase
5. PS(22:1(13Z)/20:0) => PE(22:1(13Z)/20:0) + Carbon dioxide; catalysed by Phosphatidylserine decarboxylase

Proteins:
Ethanolamine-phosphate cytidylyltransferase (Pcyt2, Q922E4)

Metabolites:
Adenosine diphosphate; Adenosine triphosphate; Carbon dioxide; CDP-ethanolamine; Choline; Cytidine monophosphate; Cytidine triphosphate; DG(22:1(13Z)/20:0/0:0); Ethanolamine; Hydrogen Ion; L-Serine; O-Phosphoethanolamine; PC(22:1(13Z)/20:0); PE(22:1(13Z)/20:0); Phosphatidylcholine; PS(22:1(13Z)/20:0); Pyrophosphate